2-Oxocarboxylic acid metabolism - Vibrio navarrensis
KEGG pathway vnv01210
Organism: Vibrio navarrensis (Prokaryotes > Bacteria > other Gammaproteobacteria > Vibrio)
The steps and any description are KEGG's general ones. This genome's genes are matched to them by orthology.
Only part of this genome's gene assignments is listed here.
Class: Pathway map

## Valine/isoleucine biosynthesis, pyruvate => valine / 2-oxobutanoate => isoleucine (module M00019, complete in this genome)
(1) Pyruvate => (S)-2-Acetolactate. (S)-2-Acetolactate + CO2 <=> 2 Pyruvate (R00226, EC 2.2.1.6). Catalysed by acetolactate synthase I/III small subunit: ilvN (IF132_13390); acetolactate synthase II small subunit: ilvM (IF132_15210).
(2) (S)-2-Acetolactate <=> 3-Hydroxy-3-methyl-2-oxobutanoic acid (R05071, EC 1.1.1.86). Catalysed by ketol-acid reductoisomerase: ilvC (IF132_15025).
(3) 3-Hydroxy-3-methyl-2-oxobutanoic acid => (R)-2,3-Dihydroxy-3-methylbutanoate. (R)-2,3-Dihydroxy-3-methylbutanoate + NADP+ <=> 3-Hydroxy-3-methyl-2-oxobutanoic acid + NADPH + H+ (R04440, EC 1.1.1.86). Catalysed by ketol-acid reductoisomerase: ilvC.
- Alternative to steps 2-3: (S)-2-Acetolactate => (R)-2,3-Dihydroxy-3-methylbutanoate. (R)-2,3-Dihydroxy-3-methylbutanoate + NADP+ <=> (S)-2-Acetolactate + NADPH + H+ (R04439, EC 1.1.1.86). Catalysed by ketol-acid reductoisomerase: ilvC.
(4) (R)-2,3-Dihydroxy-3-methylbutanoate => 3-Methyl-2-oxobutanoic acid. (R)-2,3-Dihydroxy-3-methylbutanoate <=> 3-Methyl-2-oxobutanoic acid + H2O (R04441, EC 4.2.1.9). Catalysed by dihydroxy-acid dehydratase: ilvD (IF132_15220).
(5) 3-Methyl-2-oxobutanoic acid <=> L-Valine. L-Valine + 2-Oxoglutarate <=> 3-Methyl-2-oxobutanoic acid + L-Glutamate (R01214, EC 2.6.1.42). Catalysed by branched-chain amino acid aminotransferase: ilvE (IF132_15215).
(6) New starting compound: 2-Oxobutanoate => (S)-2-Aceto-2-hydroxybutanoate. Pyruvate + 2-Oxobutanoate <=> (S)-2-Aceto-2-hydroxybutanoate + CO2 (R08648, EC 2.2.1.6). Catalysed by acetolactate synthase I/III small subunit: ilvN; acetolactate synthase II small subunit: ilvM.
(7) (S)-2-Aceto-2-hydroxybutanoate <=> (R)-3-Hydroxy-3-methyl-2-oxopentanoate (R05069, EC 1.1.1.86). Catalysed by ketol-acid reductoisomerase: ilvC.
(8) (R)-3-Hydroxy-3-methyl-2-oxopentanoate => (R)-2,3-Dihydroxy-3-methylpentanoate. (R)-2,3-Dihydroxy-3-methylpentanoate + NADP+ <=> (R)-3-Hydroxy-3-methyl-2-oxopentanoate + NADPH + H+ (R05068, EC 1.1.1.86). Catalysed by ketol-acid reductoisomerase: ilvC.
(9) (R)-2,3-Dihydroxy-3-methylpentanoate => (S)-3-Methyl-2-oxopentanoic acid. (R)-2,3-Dihydroxy-3-methylpentanoate <=> (S)-3-Methyl-2-oxopentanoic acid + H2O (R05070, EC 4.2.1.9). Catalysed by dihydroxy-acid dehydratase: ilvD.
(10) (S)-3-Methyl-2-oxopentanoic acid <=> L-Isoleucine. L-Isoleucine + 2-Oxoglutarate <=> (S)-3-Methyl-2-oxopentanoic acid + L-Glutamate (R02199, EC 2.6.1.42). Catalysed by branched-chain amino acid aminotransferase: ilvE.

## Ornithine biosynthesis, glutamate => ornithine (module M00028, complete in this genome)
(1) L-Glutamate => N-Acetyl-L-glutamate. Acetyl-CoA + L-Glutamate <=> CoA + N-Acetyl-L-glutamate (R00259, EC 2.3.1.1). Catalysed by argininosuccinate lyase / amino-acid N-acetyltransferase: argH (IF132_13735); amino-acid N-acetyltransferase: argA (IF132_18995).
(2) N-Acetyl-L-glutamate => N-Acetyl-L-glutamate 5-phosphate. ATP + N-Acetyl-L-glutamate <=> ADP + N-Acetyl-L-glutamate 5-phosphate (R02649, EC 2.7.2.8). Catalysed by acetylglutamate kinase: argB (IF132_13745).
(3) N-Acetyl-L-glutamate 5-phosphate => N-Acetyl-L-glutamate 5-semialdehyde. N-Acetyl-L-glutamate 5-semialdehyde + Orthophosphate + NADP+ <=> N-Acetyl-L-glutamate 5-phosphate + NADPH + H+ (R03443, EC 1.2.1.38). Catalysed by N-acetyl-gamma-glutamyl-phosphate reductase: argC (IF132_13750).
(4) N-Acetyl-L-glutamate 5-semialdehyde => N-Acetylornithine. Reaction R02283.
(5) N-Acetylornithine => L-Ornithine. N-Acetylornithine + H2O <=> Acetate + L-Ornithine (R00669, EC 3.5.1.16). Catalysed by acetylornithine deacetylase: argE (IF132_13755).

## Citrate cycle, first carbon oxidation, oxaloacetate => 2-oxoglutarate (module M00010, complete in this genome)
(1) Oxaloacetate + Acetyl-CoA => Citrate. Citrate + CoA <=> Acetyl-CoA + H2O + Oxaloacetate (R00351, EC 2.3.3.1, 2.3.3.5). Catalysed by citrate synthase: IF132_11085; 2-methylcitrate synthase: prpC (IF132_08550).
(2) Citrate => Isocitrate. Citrate <=> cis-Aconitate + H2O (R01325, EC 4.2.1.3). Catalysed by aconitate hydratase 2 / 2-methylisocitrate dehydratase: acnB (IF132_18470). Then: Isocitrate <=> cis-Aconitate + H2O (R01900, EC 4.2.1.3). Catalysed by aconitate hydratase 2 / 2-methylisocitrate dehydratase: acnB. Alternatively: Citrate <=> Isocitrate (R01324, EC 4.2.1.3). Catalysed by aconitate hydratase 2 / 2-methylisocitrate dehydratase: acnB.
(3) Isocitrate => 2-Oxoglutarate. Reaction R01899 then R00268 or R00267 or R00709.

## Leucine biosynthesis, 2-oxoisovalerate => 2-oxoisocaproate (module M00432, complete in this genome)
(1) 3-Methyl-2-oxobutanoic acid + Acetyl-CoA => alpha-Isopropylmalate. alpha-Isopropylmalate + CoA <=> Acetyl-CoA + 3-Methyl-2-oxobutanoic acid + H2O (R01213, EC 2.3.3.13). Catalysed by 2-isopropylmalate synthase: leuA (IF132_13425).
(2) alpha-Isopropylmalate => (2R,3S)-3-Isopropylmalate. alpha-Isopropylmalate <=> 2-Isopropylmaleate + H2O (R03968, EC 4.2.1.33). Catalysed by 3-isopropylmalate/(R)-2-methylmalate dehydratase large subunit: leuC (IF132_13435); 3-isopropylmalate/(R)-2-methylmalate dehydratase small subunit: leuD (IF132_13440). Then: (2R,3S)-3-Isopropylmalate <=> 2-Isopropylmaleate + H2O (R04001, EC 4.2.1.33). Catalysed by 3-isopropylmalate/(R)-2-methylmalate dehydratase large subunit: leuC; 3-isopropylmalate/(R)-2-methylmalate dehydratase small subunit: leuD.
(3) (2R,3S)-3-Isopropylmalate => 4-Methyl-2-oxopentanoate. (2R,3S)-3-Isopropylmalate + NAD+ <=> (2S)-2-Isopropyl-3-oxosuccinate + NADH + H+ (R04426, EC 1.1.1.85). Catalysed by 3-isopropylmalate dehydrogenase: leuB (IF132_13430). Then: 4-Methyl-2-oxopentanoate + CO2 <=> (2S)-2-Isopropyl-3-oxosuccinate (R01652). Non-enzymatic.

## Isoleucine biosynthesis, pyruvate => 2-oxobutanoate (module M00535, partly present)
(1) Pyruvate => (R)-2-Methylmalate. Reaction R07399.
(2) (R)-2-Methylmalate => 2-Methylmaleate. (R)-2-Methylmalate <=> 2-Methylmaleate + H2O (R03896, EC 4.2.1.35). Catalysed by 3-isopropylmalate/(R)-2-methylmalate dehydratase large subunit: leuC; 3-isopropylmalate/(R)-2-methylmalate dehydratase small subunit: leuD.
(3) 2-Methylmaleate => D-erythro-3-Methylmalate. 2-Methylmaleate + H2O <=> D-erythro-3-Methylmalate (R03898, EC 4.2.1.35). Catalysed by 3-isopropylmalate/(R)-2-methylmalate dehydratase large subunit: leuC; 3-isopropylmalate/(R)-2-methylmalate dehydratase small subunit: leuD.
(4) D-erythro-3-Methylmalate => 2-Oxobutanoate. 2-Oxobutanoate + CO2 + NADH + H+ <=> D-erythro-3-Methylmalate + NAD+ (R00994, EC 1.1.1.85). Catalysed by 3-isopropylmalate dehydrogenase: leuB.

## Further reactions
- 4-Phospho-L-aspartate => L-Aspartate 4-semialdehyde. L-Aspartate 4-semialdehyde + Orthophosphate + NADP+ <=> 4-Phospho-L-aspartate + NADPH + H+ (R02291, EC 1.2.1.11). Catalysed by aspartate-semialdehyde dehydrogenase: asd (IF132_20135).
- Links 2-Oxoglutarate + L-Phenylalanine and L-Glutamate + Phenylpyruvate. L-Phenylalanine + 2-Oxoglutarate <=> Phenylpyruvate + L-Glutamate (R00694, EC 2.6.1.1). Catalysed by aspartate aminotransferase: IF132_04155.
- Links 2-Oxoglutarate + L-Tyrosine and L-Glutamate + 3-(4-Hydroxyphenyl)pyruvate. L-Tyrosine + 2-Oxoglutarate <=> 3-(4-Hydroxyphenyl)pyruvate + L-Glutamate (R00734, EC 2.6.1.1). Catalysed by aspartate aminotransferase: IF132_04155.
- 2-Oxoglutarate => Succinyl-CoA. 2-Oxoglutarate + CoA + NAD+ <=> Succinyl-CoA + CO2 + NADH + H+ (R08549, EC 1.2.1.105). Catalysed by 2-oxoglutarate dehydrogenase E1 component: sucA (IF132_11060); dihydrolipoyl dehydrogenase: lpdA (IF132_18385); 2-oxoglutarate dehydrogenase E2 component (dihydrolipoamide succinyltransferase): odhB (IF132_11055).
- 2-Oxoadipate => Glutaryl-CoA. 2-Oxoadipate + CoA + NAD+ <=> Glutaryl-CoA + CO2 + NADH + H+ (R01933, EC 1.2.1.-). Catalysed by dihydrolipoyl dehydrogenase: lpdA; 2-oxoglutarate dehydrogenase E2 component (dihydrolipoamide succinyltransferase): odhB.
- Pyruvate => Acetyl-CoA. Pyruvate + CoA + NAD+ <=> Acetyl-CoA + CO2 + NADH + H+ (R00209, EC 1.2.1.104). Catalysed by pyruvate dehydrogenase E1 component: aceE (IF132_18375); dihydrolipoyl dehydrogenase: lpdA; pyruvate dehydrogenase E2 component (dihydrolipoyllysine-residue acetyltransferase): aceF (IF132_18380).
- 3-Methyl-2-oxobutanoic acid => 2-Methylpropanoyl-CoA. 3-Methyl-2-oxobutanoic acid + CoA + NAD+ <=> 2-Methylpropanoyl-CoA + CO2 + NADH + H+ (R01210, EC 1.2.1.25). Catalysed by 2-oxoisovalerate dehydrogenase E1 component subunit alpha: pdhA (IF132_05115); 2-oxoisovalerate dehydrogenase E1 component subunit beta: IF132_05120; dihydrolipoyl dehydrogenase: lpdA.
- 2-Oxobutanoate <=> (S)-2-Aminobutanoate. (S)-2-Aminobutanoate + 2-Oxoglutarate <=> 2-Oxobutanoate + L-Glutamate (R10991, EC 2.6.1.42). Catalysed by branched-chain amino acid aminotransferase: ilvE.
- (S)-3-Methyl-2-oxopentanoic acid => (S)-2-Methylbutanoyl-CoA. (S)-3-Methyl-2-oxopentanoic acid + CoA + NAD+ <=> (S)-2-Methylbutanoyl-CoA + CO2 + NADH + H+ (R03171, EC 1.2.1.25). Catalysed by 2-oxoisovalerate dehydrogenase E1 component subunit alpha: pdhA; 2-oxoisovalerate dehydrogenase E1 component subunit beta: IF132_05120; dihydrolipoyl dehydrogenase: lpdA.
- Oxaloacetate <=> L-Aspartate. L-Aspartate + 2-Oxoglutarate <=> Oxaloacetate + L-Glutamate (R00355, EC 2.6.1.1). Catalysed by aspartate aminotransferase: IF132_04155.
- alpha-Isopropylmalate => (2R,3S)-3-Isopropylmalate. (2R,3S)-3-Isopropylmalate <=> alpha-Isopropylmalate (R10170, EC 4.2.1.33). Catalysed by 3-isopropylmalate/(R)-2-methylmalate dehydratase large subunit: leuC; 3-isopropylmalate/(R)-2-methylmalate dehydratase small subunit: leuD.
- (2R,3S)-3-Isopropylmalate => 4-Methyl-2-oxopentanoate. (2R,3S)-3-Isopropylmalate + NAD+ <=> 4-Methyl-2-oxopentanoate + CO2 + NADH + H+ (R10052, EC 1.1.1.85). Catalysed by 3-isopropylmalate dehydrogenase: leuB.
- 4-Methyl-2-oxopentanoate <=> L-Leucine. L-Leucine + 2-Oxoglutarate <=> 4-Methyl-2-oxopentanoate + L-Glutamate (R01090, EC 2.6.1.42). Catalysed by branched-chain amino acid aminotransferase: ilvE.
- 4-Methyl-2-oxopentanoate => 3-Methylbutanoyl-CoA. 4-Methyl-2-oxopentanoate + CoA + NAD+ <=> 3-Methylbutanoyl-CoA + CO2 + NADH + H+ (R01651, EC 1.2.1.25). Catalysed by 2-oxoisovalerate dehydrogenase E1 component subunit alpha: pdhA; 2-oxoisovalerate dehydrogenase E1 component subunit beta: IF132_05120; dihydrolipoyl dehydrogenase: lpdA.
- 2-(2'-Methylthio)ethylmalic acid <=> 3-(2'-Methylthio)ethylmalic acid (R08620, EC 4.2.1.170). Catalysed by 3-isopropylmalate/(R)-2-methylmalate dehydratase large subunit: leuC.
- Links 2-Oxo-5-methylthiopentanoic acid and Homomethionine. 2-Oxo-5-methylthiopentanoic acid + L-Amino acid <=> Homomethionine + 2-Oxo acid (R08622, EC 2.6.1.-). Catalysed by branched-chain amino acid aminotransferase: ilvE.
- 2-(3'-Methylthio)propylmalic acid <=> 3-(3'-Methylthio)propylmalic acid (R08624, EC 4.2.1.170). Catalysed by 3-isopropylmalate/(R)-2-methylmalate dehydratase large subunit: leuC.
- Links 2-Oxo-6-methylthiohexanoic acid and Dihomomethionine. 2-Oxo-6-methylthiohexanoic acid + L-Amino acid <=> Dihomomethionine + 2-Oxo acid (R08626, EC 2.6.1.-). Catalysed by branched-chain amino acid aminotransferase: ilvE.
- 2-(4'-Methylthio)butylmalic acid <=> 3-(4'-Methylthio)butylmalic acid (R08628, EC 4.2.1.170). Catalysed by 3-isopropylmalate/(R)-2-methylmalate dehydratase large subunit: leuC.
- 2-(5'-Methylthio)pentylmalic acid <=> 3-(5'-Methylthio)pentylmalic acid (R08634, EC 4.2.1.170). Catalysed by 3-isopropylmalate/(R)-2-methylmalate dehydratase large subunit: leuC.
- 2-(6'-Methylthio)hexylmalic acid <=> 3-(6'-Methylthio)hexylmalic acid (R08641, EC 4.2.1.170). Catalysed by 3-isopropylmalate/(R)-2-methylmalate dehydratase large subunit: leuC.
- 2-(7'-Methylthio)heptylmalic acid <=> 3-(7'-Methylthio)heptylmalic acid (R08645, EC 4.2.1.170). Catalysed by 3-isopropylmalate/(R)-2-methylmalate dehydratase large subunit: leuC.

## Modules complete in this genome
- Valine/isoleucine biosynthesis, pyruvate => valine / 2-oxobutanoate => isoleucine (M00019)
- Ornithine biosynthesis, glutamate => ornithine (M00028)
- Ectoine biosynthesis, aspartate => ectoine (M00033)
- Citrate cycle, first carbon oxidation, oxaloacetate => 2-oxoglutarate (M00010)
- Citrate cycle, second carbon oxidation, 2-oxoglutarate => oxaloacetate (M00011)
- Leucine biosynthesis, 2-oxoisovalerate => 2-oxoisocaproate (M00432)
- Pyruvate oxidation, pyruvate => acetyl-CoA (M00307)
